Pathway: beta-Alanine metabolism - Psychrobacter sp. KH172YL61
KEGG pathway pky00410
Organism: Psychrobacter sp. KH172YL61 (Prokaryotes > Bacteria > other Gammaproteobacteria > Psychrobacter)
Genes are placed on KEGG's reference pathway by orthology. The organism may not use every step.
Class: Metabolism > Metabolism of other amino acids

## Reactions
* 3-Oxopropanoate => Acetyl-CoA. 3-Oxopropanoate + CoA + NAD+ <=> Acetyl-CoA + CO2 + NADH + H+ (R00705, EC 1.2.1.18, 1.2.1.27). Catalysed by malonate-semialdehyde dehydrogenase (acetylating) / methylmalonate-semialdehyde dehydrogenase: mmsA (PKHYL_17250).
* 3-Oxopropanoate => Acetyl-CoA. 3-Oxopropanoate + CoA + NADP+ <=> Acetyl-CoA + CO2 + NADPH + H+ (R00706, EC 1.2.1.18). Catalysed by malonate-semialdehyde dehydrogenase (acetylating) / methylmalonate-semialdehyde dehydrogenase: mmsA.
* beta-Alanine => Pantothenate. ATP + (R)-Pantoate + beta-Alanine <=> AMP + Diphosphate + Pantothenate (R02473, EC 6.3.2.1). Catalysed by pantoate--beta-alanine ligase: panC (PKHYL_01940).
* L-Aspartate => beta-Alanine. L-Aspartate <=> beta-Alanine + CO2 (R00489, EC 4.1.1.11). Catalysed by aspartate 1-decarboxylase: panD (PKHYL_02790).
* 3-Aminopropanal => beta-Alanine. 3-Aminopropanal + NAD+ + H2O <=> beta-Alanine + NADH + H+ (R00904, EC 1.2.1.3). Catalysed by aldehyde dehydrogenase (NAD+): PKHYL_17100.
* 4-Aminobutyraldehyde => 4-Aminobutanoate. 4-Aminobutyraldehyde + NAD+ + H2O <=> 4-Aminobutanoate + NADH + H+ (R02549, EC 1.2.1.3). Catalysed by aldehyde dehydrogenase (NAD+): PKHYL_17100.
